One subsystem of Path2Models BMID000000140611, a genome-scale metabolic model of Thiomicrospira crunogena (strain XCL-2): 6 reactions and 6 genes.
The model assigns no subsystems; reactions are grouped by the KEGG pathway of their KEGG reaction, so a group may be only a fragment of its pathway. Arrows are two-way because the pipeline did not curate directions.

1. O3-acetyl-L-serine:hydrogen-sulfide 2-amino-2-carboxyethyltransferase, EC 2.5.1.47, 2.5.1.49, 2.5.1.65, 4.2.99.8
   acetate + L-cysteine zwitterion <=> O-acetyl-L-serine zwitterion + hydrogen sulfide  (intracellular)
   Genes: Tcr_1306 or MetaCyc_GHE8_1339_MONOMER

2. acetyl-CoA:L-serine O-acetyltransferase, EC 2.3.1.30
   CoA + O-acetyl-L-serine zwitterion <=> acetyl-CoA(4-) + L-serine  (intracellular)
   Genes: Tcr_0616 or MetaCyc_GHE8_626_MONOMER

3. O4-succinyl-L-homoserine:hydrogen sulfide S-(3-amino-3-carboxypropyl)transferase, EC 2.5.1.-, 2.5.1.48, 4.2.99.9
   O-succinyl-L-homoserinate(1-) + hydrogen sulfide <=> homocysteine zwitterion + succinate(2-)  (intracellular)
   Genes: Tcr_0809

4. hydrogen-sulfide:NADP+ oxidoreductase, EC 1.8.1.2, 1.8.2.2
   3 H2O + 3 NADP(+) + hydrogen sulfide <=> 3 H(+) + 3 NADPH + HSO(3)(-)  (intracellular)
   Genes: Tcr_1893

5. Hydrogen-sulfide:ferredoxin oxidoreductase, EC 1.8.7.1
   8 H(+) + 3 reduced ferredoxin + HSO(3)(-) <=> 3 oxidized ferredoxin + 3 H2O + hydrogen sulfide  (intracellular)
   Genes: Tcr_1893

6. hydrogen-sulfide:acceptor oxidoreductase, EC 1.8.99.1
   3 H2O + hydrogen sulfide + an oxidized electron acceptor <=> 6 H(+) + AH2 + HSO(3)(-)  (intracellular)
   Genes: Tcr_1893

Subsystem: Sulfur metabolism